Organism: Escherichia coli (strain K12 / MC4100 / BW2952)
Category: Metabolite Pathway / Metabolic
Propagated by homology from SMP0653502

Summary
The metabolism of 1-Acyl-sn-glycero-3-phosphoethanolamine compounds represents a tightly coordinated sequence of biosynthetic and degradative processes that connect lipid metabolism with central carbon pathways such as glycolysis. The pathway typically begins with the formation of glycerol 3-phosphate, generated through the NADPH-dependent reduction of dihydroxyacetone phosphate (DHAP) by glycerol-3-phosphate dehydrogenase, linking the lipid pathway to glycolytic intermediates. This glycerol 3-phosphate then serves as a foundational scaffold for phospholipid biosynthesis. In the first acylation step, glycerol-3-phosphate acyltransferase transfers an acyl group from a corresponding acyl-CoA (such as lauroyl-, myristoyl-, or palmitoyl-CoA) to the sn-1 position, producing a lysophosphatidic acid (LysoPA) species. A second acyl chain, typically unsaturated, is added at the sn-2 position by 1-acylglycerol-3-phosphate O-acyltransferase, forming a fully acylated phosphatidic acid (PA). This PA is then activated by CDP-diglyceride synthetase using cytidine triphosphate (CTP) to yield CDP-diacylglycerol (CDP-DG), a key intermediate in the biosynthesis of phospholipids. Through the action of phosphatidylserine synthase, L-serine is incorporated to form phosphatidylserine (PS), which is subsequently decarboxylated by phosphatidylserine decarboxylase to produce phosphatidylethanolamine (PE). This PE can then undergo N-acylation of its ethanolamine headgroup, catalyzed by phospholipase A1, which transfers an additional acyl group (often saturated) from an acyl-CoA to form 1-Acyl-sn-glycero-3-phosphoethanolamine (N-acyl-PE). At this point, the N-acyl-PE molecule may function as a membrane-associated signaling or structural lipid. However, it can also be routed back into central metabolism. Glycerophosphoryl diester phosphodiesterase hydrolyzes the compound to yield 1-acyl-sn-glycerol 3-phosphate, ethanolamine, and a proton. The liberated ethanolamine is further catabolized by ethanolamine ammonia-lyase, which converts it into acetaldehyde and ammonia. Acetaldehyde is then oxidized by acetaldehyde dehydrogenase in the presence of NAD⁺ and Coenzyme A to form acetyl-CoA, a core metabolic intermediate that feeds directly into the TCA cycle or glycolysis via the acetyl-CoA.

Pathway: 1-Acyl-sn-glycero-3-phosphoglycerol (N-C16:0) metabolism (SMP0677229)